Lipopolysaccharide biosynthesis in Escherichia coli EC1847
Subsystem of AGORA2 Escherichia coli EC1847, a genome-scale metabolic model of Escherichia coli EC1847, version 2.01. It holds 30 reactions and 33 genes.

- D-Arabinose 5-phosphate + Water + Phosphoenolpyruvate ⇌ 3-Deoxy-D-manno-octulosonate 8-phosphate + hydrogenphosphate in the cytosol. 3-deoxy-D-manno-octulosonic-acid 8-phosphate synthease, reversible (EC 2.5.1.55), encoded by BE12_RS17545. MetaNetX MNXR3176.
- Water + 3-Deoxy-D-manno-octulosonate 8-phosphate → 3-Deoxy-D-manno-2-octulosonate + hydrogenphosphate in the cytosol. 3-deoxy-manno-octulosonate-8-phosphatase (EC 3.1.3.45), encoded by BE12_RS06310. MetaNetX MNXR3175.
- CTP + 3-Deoxy-D-manno-2-octulosonate → CMP-3-deoxy-D-manno-octulosonate + Diphosphate in the cytosol. 3-deoxy-manno-octulosonate cytidylyltransferase (EC 2.7.7.38), encoded by (WP_000011613.1 or BE12_RS20335) or (WP_000922446.1 or WP_000890958.1 or BE12_RS24280 or BE12_RS16465). MetaNetX MNXR69298.
- CMP-3-deoxy-D-manno-octulosonate + KDO-lipid IV(A) ⇌ CMP + proton + KDO(2)-lipid IV(A) in the cytosol. 3-deoxy-D-manno-octulosonic acid transferase (EC 2.4.99.13), no gene assigned. MetaNetX MNXR3620.
- Dodecanoyl-ACP (n-C12:0ACP) + KDO(2)-lipid IV(A) → acyl carrier protein + KDO(2)-lipid IV(A) with laurate in the cytosol. Endotoxin Synthesis (lauroyl transferase) (EC 2.3.1.-), encoded by BE12_RS14165 or BE12_RS00090 or BE12_RS10430 or BE12_RS18725. MetaNetX MNXR37169.
- KDO(2)-lipid IV(A) with laurate + Myristoyl-ACP (n-C14:0ACP) → acyl carrier protein + KDO(2)-lipid (A) in the cytosol. Endotoxin Synthesis (myristoyl transferase) (EC 2.3.1.-), no gene assigned. MetaNetX MNXR26675.
- ADP-L-glycero-D-manno-heptose + KDO(2)-lipid (A) → ADP + proton + heptosyl-kdo2-lipidA in the cytosol. heptosyltransferase I (LPS core synthesis) (EC 2.4.1.-), encoded by BE12_RS04225. MetaNetX MNXR2941.
- ADP-L-glycero-D-manno-heptose + heptosyl-kdo2-lipidA → ADP + proton + heptosyl-heptosyl-kdo2-lipidA in the cytosol. heptosyltransferase II (LPS core synthesis) (EC 2.4.1.-), encoded by BE12_RS04230. MetaNetX MNXR2942.
- ATP + heptosyl-heptosyl-kdo2-lipidA → ADP + proton + phospho-heptosyl-heptosyl-kdo2-lipidA in the cytosol. LPS heptose kinase I (LPS core synthesis) (EC 2.7.1.166), encoded by BE12_RS04200. MetaNetX MNXR69227.
- ADP-L-glycero-D-manno-heptose + phospho-heptosyl-heptosyl-kdo2-lipidA → ADP + proton + heptosyl-phospho-heptosyl-heptosyl-kdo2-lipidA in the cytosol. heptosyltransferase III (LPS core synthesis) (EC 2.4.1.-), encoded by BE12_RS04190. MetaNetX MNXR83108.
- ATP + heptosyl-phospho-heptosyl-heptosyl-kdo2-lipidA → ADP + proton + phospho-heptosyl-phospho-heptosyl-heptosyl-kdo2-lipidA in the cytosol. LPS heptose kinase II (LPS core synthesis) (EC 2.7.1.167), encoded by BE12_RS0127955. MetaNetX MNXR69228.
- CMP-3-deoxy-D-manno-octulosonate + phospho-heptosyl-phospho-heptosyl-heptosyl-kdo2-lipidA → CMP + proton + kdo-phospho-heptosyl-phospho-heptosyl-heptosyl-kdo2-lipidA in the cytosol. 3-deoxy-D-manno-octulosonic acid transferase III (LPS core biosynthesis) (EC 2.4.99.12), no gene assigned. MetaNetX MNXR69478.
- dTDP-L-rhamnose + kdo-phospho-heptosyl-phospho-heptosyl-heptosyl-kdo2-lipidA → dTDP + proton + inner core oligosaccharide lipid A (E coli) in the cytosol. rhamnosyltransferase I (LPS core biosynthesis) (EC 2.4.1.-), no gene assigned. MetaNetX MNXR94267.
- inner core oligosaccharide lipid A (E coli) + UDPglucose → glucosyl-inner core oligosaccharide lipid A + proton + UDP in the cytosol. glucosyltransferase I (LPS core synthesis) (EC 2.4.1.-), encoded by BE12_RS04195. MetaNetX MNXR94192.
- glucosyl-inner core oligosaccharide lipid A + UDPglucose → galactosyl-glucosyl-inner core oligosaccharide lipid A + proton + UDP in the cytosol. galactosyltransferase I (LPS core synthesis) (EC 2.4.1.-), no gene assigned. MetaNetX MNXR69104.
- galactosyl-glucosyl-inner core oligosaccharide lipid A + UDPglucose → glucosyl-galactosyl-glucosyl-inner core oligosaccharide lipid A + proton + UDP in the cytosol. glucosyltransferase II (LPS core synthesis) (EC 2.4.1.-), encoded by BE12_RS04205. MetaNetX MNXR69158.
- glucosyl-galactosyl-glucosyl-inner core oligosaccharide lipid A + UDPglucose → glucosyl-glucosyl-galactosyl-glucosyl-inner core oligosaccharide lipid A + proton + UDP in the cytosol. glucosyltransferase III (LPS core synthesis) (EC 2.4.1.-), no gene assigned. MetaNetX MNXR69159.
- ADP-L-glycero-D-manno-heptose + glucosyl-glucosyl-galactosyl-glucosyl-inner core oligosaccharide lipid A → ADP + core oligosaccharide lipid A + proton in the cytosol. heptosyltransferase IV (LPS core synthesis) (EC 2.4.1.56), encoded by BE12_RS04215. MetaNetX MNXR83109.
- CMP-3-deoxy-D-manno-octulosonate + 2,3,23-Tetrakis(beta-hydroxymyristoyl)-D-glucosaminyl-1,6-beta-D-glucosamine 1,4-bisphosphate → CMP + proton + KDO-lipid IV(A) in the cytosol. 3-deoxy-D-manno-octulosonic acid transferase (EC 2.4.99.12), no gene assigned. MetaNetX MNXR3619.
- Sedoheptulose 7-phosphate ⇌ D-Glycero-D-manno-heptose 7-phosphate in the cytosol. sedoheptulose 7-phosphate isomerase (reversible) (EC 5.3.1.-), no gene assigned. MetaNetX MNXR19002.
- ATP + D-Glycero-D-manno-heptose 7-phosphate → ADP + D-Glycero-D-manno-heptose 1,7-bisphosphate + proton in the cytosol. D-glycero-D-manno-heptose 7-phosphate kinase (EC 2.7.1.167, 2.7.7.70), no gene assigned. MetaNetX MNXR58824.
- D-Glycero-D-manno-heptose 1,7-bisphosphate + Water → D-Glycero-D-manno-heptose 1-phosphate + hydrogenphosphate in the cytosol. D-glycero-D-manno-heptose 1,7-bisphosphate phosphatase (EC 3.1.3.82, 3.1.3.83), encoded by BE12_RS24155 or WP_001302045.1. MetaNetX MNXR2786.
- ATP + D-Glycero-D-manno-heptose 1-phosphate + proton → ADP-D-glycero-D-manno-heptose + Diphosphate in the cytosol. D-glycero-D-manno-hepose 1-phosphate adenyltransferase (EC 2.7.1.167, 2.7.7.70), no gene assigned. MetaNetX MNXR74523.
- ADP-D-glycero-D-manno-heptose → ADP-L-glycero-D-manno-heptose in the cytosol. ADP-D-glycero-D-manno-heptose epimerase (EC 5.1.3.20), encoded by BE12_RS04235 or (WP_072140345.1 or WP_001301833.1). MetaNetX MNXR74422.
- dTDP-4-dehydro-6-deoxy-L-mannose(2-) + proton + Nicotinamide adenine dinucleotide phosphate - reduced ⇌ dTDP-L-rhamnose + Nicotinamide adenine dinucleotide phosphate in the cytosol. dTDP-4-dehydrorhamnose reductase, reversible (EC 1.1.1.133), no gene assigned. MetaNetX MNXR69950.
- Water + UDP-3-O-(3-hydroxytetradecanoyl)-N-acetylglucosamine → Acetate + UDP-3-O-(3-hydroxytetradecanoyl)-D-glucosamine in the cytosol. UDP-3-O-acetylglucosamine deacetylase (EC 3.5.1.108), encoded by BE12_RS24650 or WP_000595482.1. MetaNetX MNXR56025.
- (R)-3-Hydroxytetradecanoyl-[acyl-carrier protein] + UDP-3-O-(3-hydroxytetradecanoyl)-D-glucosamine → acyl carrier protein + proton + UDP-2,3-bis(3-hydroxytetradecanoyl)glucosamine in the cytosol. UDP-3-O-(3-hydroxymyristoyl)glucosamine acyltransferase (EC 2.3.1.191), encoded by BE12_RS24260. MetaNetX MNXR38093.
- 2,3-Bis(3-hydroxytetradecanoyl)-beta-D-glucosaminyl 1-phosphate + UDP-2,3-bis(3-hydroxytetradecanoyl)glucosamine → proton + Lipid A Disaccharide + UDP in the cytosol. Lipid A disaccaride synthase (EC 2.4.1.182), encoded by WP_000139661.1 or BE12_RS24245. MetaNetX MNXR55674.
- ATP + Lipid A Disaccharide → ADP + proton + 2,3,23-Tetrakis(beta-hydroxymyristoyl)-D-glucosaminyl-1,6-beta-D-glucosamine 1,4-bisphosphate in the cytosol. Tetraacyldisaccharide 4kinase (EC 2.7.1.130), encoded by BE12_RS20350 or WP_000570541.1. MetaNetX MNXR5010.
- Water + UDP-2,3-bis(3-hydroxytetradecanoyl)glucosamine → 2 proton + 2,3-Bis(3-hydroxytetradecanoyl)-beta-D-glucosaminyl 1-phosphate + UMP in the cytosol. UDP-sugar hydrolase (EC 3.6.1.45), encoded by BE12_RS22380. MetaNetX MNXR5314.

Genes: BE12_RS04235, WP_072140345.1, WP_001301833.1, BE12_RS14165, BE12_RS00090, BE12_RS10430, BE12_RS18725, BE12_RS04195, BE12_RS04205, BE12_RS24155, WP_001302045.1, BE12_RS04200, BE12_RS0127955, BE12_RS04225, BE12_RS04230, BE12_RS04190, BE12_RS04215, WP_000011613.1, BE12_RS20335, WP_000922446.1, WP_000890958.1, BE12_RS24280, BE12_RS16465, BE12_RS06310, BE12_RS17545, WP_000139661.1, BE12_RS24245, BE12_RS20350, WP_000570541.1, BE12_RS24260, BE12_RS24650, WP_000595482.1, BE12_RS22380